One subsystem of Lactobacillus fructivorans strain DSM 20350 (Tjmoutinho/Lactobacillus), a genome-scale metabolic model of Fructilactobacillus fructivorans: 3 reactions and 7 genes.
The model file names no subsystems; reactions are grouped by the subsystem or pathway that their identifiers have in BiGG, VMH, KEGG or MetaCyc, so a group may be only a fragment of its pathway.

1. (S)-3-Hydroxybutanoyl-CoA:NAD+ oxidoreductase, EC 1.1.1.211, 1.1.1.35
   NAD + (S)-3-Hydroxybutyryl-CoA <-> NADH + H+ + Acetoacetyl-CoA  (cytosol)
   Genes: 1614_._10_._peg_._774 or 1614_._10_._peg_._774

2. Acetyl-CoA:acetyl-CoA C-acetyltransferase, EC 2.3.1.9
   2 Acetyl-CoA <-> CoA + Acetoacetyl-CoA  (cytosol)
   Genes: (1614_._10_._peg_._833 or 1614_._10_._peg_._834) or (1614_._10_._peg_._833 or 1614_._10_._peg_._834)

3. primary_alcohol:NAD+ oxidoreductase, EC 1.1.1.1, 1.1.1.71
   NAD + 1-Alcohol <-> NADH + H+ + RCHO  (cytosol)
   Genes: 1614_._10_._peg_._388 or 1614_._10_._peg_._455 or 1614_._10_._peg_._638 or 1614_._10_._peg_._888

Genes: 1614_._10_._peg_._774, 1614_._10_._peg_._833, 1614_._10_._peg_._834, 1614_._10_._peg_._388, 1614_._10_._peg_._455, 1614_._10_._peg_._638, 1614_._10_._peg_._888

Subsystem: Fatty Acid Degradation